Peptidoglycan biosynthesis in Granulibacter bethesdensis
Subsystem of 364410.3 (emmamglass/ProbioticsAndWomensHealth), a genome-scale metabolic model of Granulibacter bethesdensis. It holds 8 reactions and 6 genes.
The model file names no subsystems; reactions are grouped by the subsystem or pathway that their identifiers have in BiGG, VMH, KEGG or MetaCyc, so a group may be only a fragment of its pathway.
Identifiers like halk:CUU95_12670 are KEGG genes, often of other species, which seem to stand in for this genome's matching genes.

reaction | equation | compartment | EC | gene rule | PMID
rxn03140_c: Udp-N-Acetylmuramoyl-L-Alanyl-D-Glutamyl-L-Lysine:Alanyl-D-Alanine Ligase (Adp-Forming) | UDP-N-acetylmuramoyl-L-alanyl-D-glutamyl-L-lysine + ATP + Ala-Ala <=> UDP-N-acetylmuramoyl-L-alanyl-D-glutamyl-L-lysyl-D-alanyl-D-alanine + ADP + Phosphate + H+ | cytosol | 6.3.2.10 | halk:CUU95_12670 or net:Neut_0908 or gbs:GbCGDNIH4_0433 | -
rxn03901_c: Undecaprenyl-diphosphate phosphohydrolase | Bactoprenyl diphosphate + H2O => Phosphate + 2 H+ + Undecaprenylphosphate | cytosol | 3.6.1.27 | gbe:GbCGDNIH1_0871 | -
rxn03903_c: Udpmurac(Oyl-L-Ala-D-Gamma-Glu-L-Lys-D-Ala-D-Ala):Undecaprenyl-Phosphate Phospho-N-Acetylmuramoyl-Pentapeptide-Transferase | UDPMurAc(oyl-L-Ala-D-gamma-Glu-L-Lys-D-Ala-D-Ala) + Undecaprenylphosphate <=> MurAc(oyl-L-Ala-D-gamma-Glu-L-Lys-D-Ala-D-Ala)-diphospho- undecaprenol + UMP | cytosol | 2.7.8.13 | gbh:GbCGDNIH2_0432 | -
rxn03904_c: Udp-N-Acetylmuramoyl-L-Alanyl-Gamma-D-Glutamyl-Meso-2,6-Diaminopimeloyl-D-Alanyl-D-Alanine:Undecaprenyl-Phosphate Phospho-N-Acetylmuramoyl-Pentapeptide-Transferase | Undecaprenylphosphate + UDP-N-acetylmuramoyl-L-alanyl-D-glutamyl-6-carboxy-L-lysyl-D-alanyl- D-alanine <=> UMP + Undecaprenyl-diphospho-N-acetylmuramoyl-L-alanyl-D-glutamyl-meso-2-6-diaminopimeloyl-D-alanyl-D-alanine | cytosol | 2.7.8.13 | gbh:GbCGDNIH2_0432 | -
rxn03408_c: Udp-N-Acetyl-D-Glucosamine:Undecaprenyl-Diphospho-N-Acetylmuramoyl-L-Alanyl-Gamma-D-Glutamyl-Meso-2,6-Diaminopimeloyl-D-Alanyl-D-Alanine 4-Beta-N-Acetylglucosaminlytransferase | Undecaprenyl-diphospho-N-acetylmuramoyl-L-alanyl-D-glutamyl-meso-2-6-diaminopimeloyl-D-alanyl-D-alanine + UDP-N-acetylglucosamine <=> Undecaprenyl-diphospho-N-acetylmuramoyl--N-acetylglucosamine-L-ala-D-glu-meso-2-6-diaminopimeloyl-D-ala-D-ala + UDP | cytosol | 2.4.1.227 | gbe:GbCGDNIH1_0429 | -
rxn03933_c: Udp-N-Acetyl-D-Glucosamine:N-Acetyl-Alpha-D-Muramyl(Oyl-L-Ala-Gamma-D-Glu-L-Lys-D-Ala-D-Ala)-Diphosphoundecaprenol 4-Beta-N-Acetylglucosaminlytransferase | MurAc(oyl-L-Ala-D-gamma-Glu-L-Lys-D-Ala-D-Ala)-diphospho- undecaprenol + UDP-N-acetylglucosamine <=> Undecaprenyl-diphospho-N-acetylmuramoyl-(N-acetylglucosamine)-L-alanyl-gamma-D-glutamyl-L-lysyl-D-alanyl-D-alanine + UDP | cytosol | 2.4.1.227 | gbe:GbCGDNIH1_0429 | -
rxn02010_c: UDP-N-acetylmuramoyl-L-alanyl-D-glutamate:L-lysine ligase | ATP + L-Lysine + UDP-N-acetylmuramoyl-L-alanyl-D-glutamate => UDP-N-acetylmuramoyl-L-alanyl-gamma-D-glutamyl-L-lysine + ADP + Phosphate + H+ | cytosol | 6.3.2.7 | - | -
rxn03141_c: UDP-N-acetylmuramoyl-L-alanyl-D-glutamyl-L-lysine:alanyl-D-alanine | ATP + Ala-Ala + UDP-N-acetylmuramoyl-L-alanyl-gamma-D-glutamyl-L-lysine => UDPMurAc(oyl-L-Ala-D-gamma-Glu-L-Lys-D-Ala-D-Ala) + ADP + Phosphate + H+ | cytosol | 6.3.2.10 | - | -

Genes: halk:CUU95_12670, net:Neut_0908, gbs:GbCGDNIH4_0433, gbe:GbCGDNIH1_0429, gbe:GbCGDNIH1_0871, gbh:GbCGDNIH2_0432